MegaModel for ASV00289;seqs=86263;samples=412 from 1 members (ModelSEED/MicrobiomeNotebooks): Cell wall biosynthesis
Organism: an organism or community that the file does not name
32 reactions and 6 genes.
The model file names no subsystems; reactions are grouped by the subsystem or pathway that their identifiers have in BiGG, VMH, KEGG or MetaCyc, so a group may be only a fragment of its pathway.

1. CDP-glycerol polyglycerophosphate glycerophosphotransferase
   N-Acetyl-beta-D-mannosaminyl-1,4-N-acetyl-D- glucosaminyldiphosphoundecaprenol + 45 CDPglycerol <=> 45 CMP + 45 H+ + Prenol-45n teichoic acid  (cytosol)
   MetaNetX MNXR28650

2. D-alanine-polyphosphoribitol ligase
   Prenol-45n teichoic acid + 45 D-alanine + 45 ATP => Prenol-45n teichoic acid-alanine substituted + 45 AMP + 45 H2O + 45 Diphosphate  (cytosol)
   MetaNetX MNXR28649

3. Teichoic acid D-alanine substituted export
   Peptidoglycan polymer (n-1 subunits) + Prenol-45n teichoic acid-alanine substituted <=> glycerol teichoic acid (n=45), linked, D-ala substituted + Undecaprenyl phosphate  (cytosol)
   Genes: BBD37_RS08225 and BBD37_RS08230
   MetaNetX MNXR28654

4. Teichoic acid glucose substituted export
   Peptidoglycan polymer (n-1 subunits) + Prenol-45n teichoic acid-glucose substituted <=> glycerol teichoic acid (n=45), linked, glucose substituted + Undecaprenyl phosphate  (cytosol)
   Genes: BBD37_RS08225 and BBD37_RS08230
   MetaNetX MNXR28653

5. Teichoic acid unsubstituted export
   Peptidoglycan polymer (n-1 subunits) + Prenol-45n teichoic acid <=> glycerol teichoic acid (n=45), linked, unsubstituted + Undecaprenyl phosphate  (cytosol)
   Genes: BBD37_RS08230 and BBD37_RS08225
   MetaNetX MNXR28652

6. Polyglycerol-phosphate alpha-glucosyltransferase
   Prenol-45n teichoic acid + 45 UDPglucose <=> Prenol-45n teichoic acid-glucose substituted + 45 H+ + 45 UDP  (cytosol)
   MetaNetX MNXR80491

7. Hexadecanoyl(palmitoyl)-glycerol-3-phosphate O-acyltransferase
   Glycerol 3-phosphate + fa6coa,Iso-C16:0 CoA Isohexadecanoyl-CoA <=> 1-hexadecanoyl-sn-glycerol 3-phosphate + CoA  (cytosol)
   Genes: BBD37_RS03135 and BBD37_RS03160
   MetaNetX MNXR80496

8. isoheptadecanoyl-UDP-glucosyltransferase (monoglucosyl)
   1,2-Diisoheptadecanoyl-sn-glycerol + UDPglucose <=> H+ + Monoglucosyl-1,2 diisoheptadecanoylglycerol + UDP  (cytosol)
   MetaNetX MNXR80528

9. isoheptadecanoyl-UDP-glucosyltransferase (diglucosyl)
   Monoglucosyl-1,2 diisoheptadecanoylglycerol + UDPglucose <=> Diglucosyl-1,2 diisoheptadecanoylglycerol + H+ + UDP  (cytosol)
   MetaNetX MNXR80519

10. isoheptadecanoyl-lipoteichoic acid synthesis (n=24), linked, unsubstituted, EC 2.7.8.12
   24 CDPglycerol + Diglucosyl-1,2 diisoheptadecanoylglycerol <=> Isoheptadecanoyllipoteichoic acid (n=24), linked, unsubstituted + 24 CMP + 24 H+  (cytosol)
   MetaNetX MNXR28749

11. Isoheptadecanoyl-lipoteichoic acid synthesis n=24 linked glucose substituted
   Isoheptadecanoyllipoteichoic acid (n=24), linked, unsubstituted + 24 UDPglucose <=> Isoheptadecanoyllipoteichoic acid (n=24), linked, glucose substituted + 24 H+ + 24 UDP  (cytosol)
   MetaNetX MNXR80537

12. Isoheptadecanoyl-lipoteichoic acid synthesis n=24 unlinked D-alanine substituted
   24 D-alanine + 24 ATP + Isoheptadecanoyllipoteichoic acid (n=24), linked, unsubstituted => Isoheptadecanoyllipoteichoic acid (n=24), linked, D-alanine substituted + 24 AMP + 24 H2O + 24 Diphosphate  (cytosol)
   MetaNetX MNXR28776

13. isoheptadecanoyl-lipoteichoic acid synthesis (n=24), linked, N-acetylglucosamine substituted, EC 2.7.8.-
   Isoheptadecanoyllipoteichoic acid (n=24), linked, unsubstituted + 24 UDP-N-acetyl-alpha-D-glucosamine(2-) <=> Isoheptadecanoyllipoteichoic acid (n=24), linked, N-acetyl-D-glucosamine + 24 H+ + 24 UDP  (cytosol)
   Genes: BBD37_RS01825
   MetaNetX MNXR67457

14. Peptidoglycan subunit synthesis
   Peptidoglycan polymer (n-1 subunits) + H+ + Undecaprenyl-diphospho-N-acetylmuramoyl-(N-acetylglucosamine)-L-ala-D-glu-meso-2,6-diaminopimeloyl-D-ala-D-ala => Peptidoglycan polymer (n subunits) + Undecaprenyl diphosphate + CO2  (cytosol)
   Genes: BBD37_RS05040
   MetaNetX MNXR67415

15. Stearoyl-UDP-glucosyltransferase monoglucosyl
   1,2-Diacyl-sn-glycerol (dioctadecanoyl, n-C18:0) + UDPglucose => H+ + Monoglucosyl-1,2 distearoylglycerol + UDP  (cytosol)
   MetaNetX MNXR94335

16. Stearoyl-UDP-glucosyltransferase diglucosyl
   Monoglucosyl-1,2 distearoylglycerol + UDPglucose => Diglucosyl-1,2 distearoylglycerol + H+ + UDP  (cytosol)
   MetaNetX MNXR80518

17. stearoyl-lipoteichoic acid synthesis (n=24), linked, unsubstituted, EC 2.7.8.12
   24 CDPglycerol + Diglucosyl-1,2 distearoylglycerol <=> Stearoyllipoteichoic acid (n=24), linked, unsubstituted + 24 CMP + 24 H+  (cytosol)
   MetaNetX MNXR28748

18. Stearoyl-lipoteichoic acsd synthesis n=24 linked glucose substituted
   Stearoyllipoteichoic acid (n=24), linked, unsubstituted + 24 UDPglucose <=> Stearoyllipoteichoic acid (n=24), linked, glucose substituted + 24 H+ + 24 UDP  (cytosol)
   MetaNetX MNXR80536

19. Stearoyl-lipoteichoic acid synthesis n=24 unlinked D-alanine substituted
   24 D-alanine + 24 ATP + Stearoyllipoteichoic acid (n=24), linked, unsubstituted => Stearoyllipoteichoic acid (n=24), linked, D-alanine substituted + 24 AMP + 24 H2O + 24 Diphosphate  (cytosol)
   MetaNetX MNXR28775

20. stearoyl-lipoteichoic acid synthesis (n=24), linked, N-acetylglucosamine substituted, EC 2.7.8.-
   Stearoyllipoteichoic acid (n=24), linked, unsubstituted + 24 UDP-N-acetyl-alpha-D-glucosamine(2-) <=> Stearoyllipoteichoic acid (n=24), linked, N-acetyl-D-glucosamine + 24 H+ + 24 UDP  (cytosol)
   Genes: BBD37_RS01825
   MetaNetX MNXR67456

21. Tetradecanoyl-CoA(myristoyl)-glycerol-3-phosphate O-acyltransferase
   Glycerol 3-phosphate + Tetradecanoyl-CoA (n-C14:0CoA) <=> 1-tetradecanoyl-sn-glycerol 3-phosphate + CoA  (cytosol)
   Genes: BBD37_RS03135 and BBD37_RS03160
   MetaNetX MNXR28660

22. anteisoheptadecanoyl-lipoteichoic acid synthesis (n=24), linked, unsubstituted, EC 2.7.8.12
   24 CDPglycerol + Diglucosyl-1,2 dianteisoheptadecanoylglycerol <=> Anteisoheptadecanoyllipoteichoic acid (n=24), linked, unsubstituted + 24 CMP + 24 H+  (cytosol)
   MetaNetX MNXR28750

23. Anteisoheptadecanoyl-lipoteichoic acid synthesis n=24 linked glucose substituted
   Anteisoheptadecanoyllipoteichoic acid (n=24), linked, unsubstituted + 24 UDPglucose <=> Anteisoheptadecanoyllipoteichoic acid (n=24), linked, glucose substituted + 24 H+ + 24 UDP  (cytosol)
   MetaNetX MNXR80538

24. Anteisoheptadecanoyl-lipoteichoic acid synthesis n=24 unlinked D-alanine substituted
   Anteisoheptadecanoyllipoteichoic acid (n=24), linked, unsubstituted + 24 D-alanine + 24 ATP => Anteisoheptadecanoyllipoteichoic acid (n=24), linked, D-alanine substituted + 24 AMP + 24 H2O + 24 Diphosphate  (cytosol)
   MetaNetX MNXR28777

25. anteisoheptadecanoyl-lipoteichoic acid synthesis (n=24), linked, N-acetylglucosamine substituted, EC 2.7.8.-
   Anteisoheptadecanoyllipoteichoic acid (n=24), linked, unsubstituted + 24 UDP-N-acetyl-alpha-D-glucosamine(2-) <=> Anteisoheptadecanoyllipoteichoic acid (n=24), linked, N-acetyl-D-glucosamine + 24 H+ + 24 UDP  (cytosol)
   Genes: BBD37_RS01825
   MetaNetX MNXR67458

26. Minor teichoic acid synthesis (n=30)
   30 UDP-N-acetyl-D-galactosamine(2-) + H2O + 30 UDPglucose <=> minor teichoic acid (acetylgalactosamine glucose phosphate, n=30) + 30 UDP + 30 UMP  (cytosol)
   MetaNetX MNXR84311

27. myristoyl-lipoteichoic acid synthesis (n=24), linked, N-acetylglucosamine substituted, EC 2.7.8.-
   Myristoyllipoteichoic acid (n=24), linked, unsubstituted + 24 UDP-N-acetyl-alpha-D-glucosamine(2-) <=> Myristoyllipoteichoic acid (n=24), linked, N-acetyl-D-glucosamine + 24 H+ + 24 UDP  (cytosol)
   Genes: BBD37_RS01825
   MetaNetX MNXR67455

28. palmitoyl-lipoteichoic acid synthesis (n=24), linked, N-acetylglucosamine substituted, EC 2.7.8.-
   Palmitoyllipoteichoic acid (n=24), linked, unsubstituted + 24 UDP-N-acetyl-alpha-D-glucosamine(2-) <=> Palmitoyllipoteichoic acid (n=24), linked, N-acetyl-D-glucosamine + 24 H+ + 24 UDP  (cytosol)
   Genes: BBD37_RS01825
   MetaNetX MNXR67454

29. anteisopentadecanoyl-lipoteichoic acid synthesis (n=24), linked, N-acetylglucosamine substituted, EC 2.7.8.-
   Anteisopentadecanoyllipoteichoic acid (n=24), linked, unsubstituted + 24 UDP-N-acetyl-alpha-D-glucosamine(2-) <=> Anteisopentadecanoyllipoteichoic acid (n=24), linked, N-acetyl-D-glucosamine + 24 H+ + 24 UDP  (cytosol)
   Genes: BBD37_RS01825
   MetaNetX MNXR67461

30. isotetradecanoyl-lipoteichoic acid synthesis (n=24), linked, N-acetylglucosamine substituted, EC 2.7.8.-
   Isotetradecanoyllipoteichoic acid (n=24), linked, unsubstituted + 24 UDP-N-acetyl-alpha-D-glucosamine(2-) <=> Isotetradecanoyllipoteichoic acid (n=24), linked, N-acetyl-D-glucosamine + 24 H+ + 24 UDP  (cytosol)
   Genes: BBD37_RS01825
   MetaNetX MNXR67459

31. isopentadecanoyl-lipoteichoic acid synthesis (n=24), linked, N-acetylglucosamine substituted, EC 2.7.8.-
   Isopentadecanoyllipoteichoic acid (n=24), linked, unsubstituted + 24 UDP-N-acetyl-alpha-D-glucosamine(2-) <=> Isopentadecanoyllipoteichoic acid (n=24), linked, N-acetyl-D-glucosamine + 24 H+ + 24 UDP  (cytosol)
   Genes: BBD37_RS01825
   MetaNetX MNXR67460

32. isohexadecanoyl-lipoteichoic acid synthesis (n=24), linked, N-acetylglucosamine substituted, EC 2.7.8.-
   Isohexadecanoyllipoteichoic acid (n=24), linked, unsubstituted + 24 UDP-N-acetyl-alpha-D-glucosamine(2-) <=> Isohexadecanoyllipoteichoic acid (n=24), linked, N-acetyl-D-glucosamine + 24 H+ + 24 UDP  (cytosol)
   Genes: BBD37_RS01825
   MetaNetX MNXR67462